A KEGG organism pathway
Organism: Streptococcus mutans LJ23 (serotype k) (Prokaryotes > Bacteria > Bacilli > Streptococcus)
Derived from the reference map by orthology, which does not show that the pathway is active here.

## Reactions
Carbamoyl phosphate => Carbamate. ATP + Carbamate <=> ADP + Carbamoyl phosphate (R01395, EC 2.7.2.2). Catalysed by carbamate kinase: arcC (SMULJ23_1838), arcC (SMULJ23_1704).
Ammonia => L-Glutamine. ATP + L-Glutamate + Ammonia <=> ADP + Orthophosphate + L-Glutamine (R00253, EC 6.3.1.2). Catalysed by glutamine synthetase: glnA (SMULJ23_1612).
L-Glutamate <=> Ammonia. L-Glutamate + NADP+ + H2O <=> 2-Oxoglutarate + Ammonia + NADPH + H+ (R00248, EC 1.4.1.13, 1.4.1.4). Catalysed by glutamate dehydrogenase (NADP+): gdh (SMULJ23_1109); glutamate synthase (NADPH) large chain: gltA (SMULJ23_1611); glutamate synthase (NADPH) small chain: gltD (SMULJ23_1610).
L-Glutamine => L-Glutamate. 2 L-Glutamate + NADP+ <=> L-Glutamine + 2-Oxoglutarate + NADPH + H+ (R00114, EC 1.4.1.13). Catalysed by glutamate synthase (NADPH) large chain: gltA; glutamate synthase (NADPH) small chain: gltD.
CO2 => HCO3-. HCO3- + H+ <=> CO2 + H2O (R10092, EC 4.2.1.1). Catalysed by carbonic anhydrase: SMULJ23_1643; carbonic anhydrase: cah (SMULJ23_0532).

Name of this pathway: Nitrogen metabolism - Streptococcus mutans LJ23 (serotype k)
KEGG pathway smj00910
Class: Metabolism > Energy metabolism

The biological process of the nitrogen cycle is a complex interplay among different microorganisms catalyzing different reactions, where nitrogen is found in various oxidation states ranging from +5 in nitrate to -3 in ammonia. The core nitrogen cycle involves four reduction pathways and two oxidation pathways. Nitrogen fixation is the process of reducing atmospheric molecular nitrogen to ammonia, a biologically useful reduced form incorporated into amino acids and other vital compounds. The ability of fixing atmospheric nitrogen by the nitrogenase enzyme complex is present in restricted prokaryotes (diazotrophs). The other reduction pathways are assimilatory nitrate reduction and dissimilatory nitrate reduction both for conversion to ammonia, and denitrification. Denitrification is a respiration in which nitrate or nitrite is reduced as a terminal electron acceptor under low oxygen or anoxic conditions, producing gaseous nitrogen compounds (N2, NO and N2O) to the atmosphere. The two oxidation pathways are nitrification and anaerobic ammonium oxidation (anammox). Nitrification is the oxidation of ammonia (NH3) with oxygen into nitrite followed by the oxidation of nitrite into nitrate. The first step is performed by ammonia-oxidizing microorganisms (e.g., Nitrosomonas and Nitrosococcus) and the second step by nitrite-oxidizing microorganisms (e.g., Nitrobacter). Anammox is a biochemical process of oxidizing ammonium (NH4+) into dinitrogen gas (N2) using nitrite as an electron acceptor. It occurs in the anammoxosome, a membrane bound compartment inside the cytoplasm, of anammox bacteria (e.g., Planctomycetes).
